AGORA2 Escherichia coli KTE79: ROS detoxification
Organism: Escherichia coli KTE79
3 reactions and 10 genes.

1. Superoxide Dismutase, EC 1.15.1.1
   2 proton + 2 superoxide => Hydrogen peroxide + O2  (cytosol)
   Genes: A1UU_RS15210 or (WP_000007283.1 or A1UU_RS04655) or A1UU_RS04705 or WP_001297064.1 or WP_001296937.1
   KEGG R00275; MetaNetX MNXR104498

2. hydrogen peroxide reductase (thioredoxin), EC 1.11.1.7
   Hydrogen peroxide + Reduced thioredoxin => 2 Water + Oxidized thioredoxin  (cytosol)
   Genes: WP_001521370.1 or A1UU_RS15870
   MetaNetX MNXR84323

3. Hydrogen-Peroxide:Hydrogen-Peroxide Oxidoreductase Ec:1.11.1.6
   2 Hydrogen peroxide => 2 Water + O2  (cytosol)
   Genes: (A1UU_RS15020 or A1UU_RS04280) or (A1UU_RS15020 or A1UU_RS04280)
   MetaNetX MNXR1045